One subsystem of GCA_000010425.1 (dienerlab/2026_strain_course), a genome-scale metabolic model of an organism or community that the file does not name: 10 reactions and 3 genes.

reaction | equation | compartment | EC | gene rule | PMID
alpha-D-Glucose 1-phosphate 1,6-phosphomutase | Glucose-1-phosphate ⇌ D-glucose-6-phosphate | cytosol | 5.4.2.2 | AP009256_1_376 | -
D-Ribose 1,5-phosphomutase | Ribose 1-phosphate ⇌ ribose-5-phosphate | cytosol | 5.4.2.2 | AP009256_1_376 | -
Maltose alpha-D-glucosylmutase | Maltose ⇌ TRHL | cytosol | 5.4.99.16 | AP009256_1_1620 | -
Maltose alpha-D-glucosylmutase | alpha-Maltose ⇌ TRHL | cytosol | 5.4.99.16 | AP009256_1_1620 | -
Maltose alpha-D-glucosylmutase | beta-Maltose ⇌ TRHL | cytosol | 5.4.99.16 | AP009256_1_1620 | -
alpha-D-Hexose 1-phosphate 1,6-phosphomutase | alpha-D-Hexose 1-phosphate ⇌ alpha-D-Hexose 6-phosphate | cytosol | 5.4.2.2 | AP009256_1_376 | -
1,4-alpha-glucan branching enzyme (glycogen -> bglycogen) | branching glycogen → Glycogen | cytosol | 2.4.1.18 | AP009256_1_688 | -
1,4-alpha-glucan branching enzyme | Amylose ⇌ Glycogen | cytosol | 2.4.1.18 | AP009256_1_688 | -
alpha-D-glucose 1,6-phosphomutase | Glucose-1-phosphate ⇌ beta-D-Glucose 6-phosphate | cytosol | 5.4.2.2 | AP009256_1_376 | -
D-Ribose 1,5-phosphomutase | Ribose 1-phosphate ⇌ alpha-D-Ribose 5-phosphate | cytosol | 5.4.2.2 | AP009256_1_376 | -

Genes: AP009256_1_376, AP009256_1_1620, AP009256_1_688

Subsystem: glycogen biosynthesis III (from alpha-maltose 1-phosphate)